GEM_ADVE_OB3b_sMMO (junwony/OB3b_GEM): Valine, leucine and isoleucine biosynthesis
Organism: an organism or community that the file does not name
9 reactions and 6 genes.
The model file names no subsystems; reactions are grouped by the subsystem or pathway that their identifiers have in BiGG, VMH, KEGG or MetaCyc, so a group may be only a fragment of its pathway.

- H2O + Acetyl-CoA + 3-Methyl-2-oxobutanoate → CoA + H+ + 2-Isopropylmalate in the cytosol. acetyl-CoA:3-methyl-2-oxobutanoate C-acetyltransferase (thioester-hydrolysing, carboxymethyl-forming) (EC 2.3.3.13, 4.1.3.12), encoded by ADVE02_v2_12376.
- 2-Isopropylmalate ⇌ H2O + 2-Isopropylmaleate in the cytosol. 2-Isopropylmalate hydro-lyase (EC 4.2.1.33), encoded by ADVE02_v2_12339 or ADVE02_v2_11767 or (ADVE02_v2_12339 and ADVE02_v2_11767).
- 3-Isopropylmalate ⇌ H2O + 2-Isopropylmaleate in the cytosol. 3-Isopropylmalate hydro-lyase (EC 4.2.1.33), encoded by ADVE02_v2_12339 or ADVE02_v2_11767 or (ADVE02_v2_12339 and ADVE02_v2_11767).
- 2-Aceto-2-hydroxybutanoate ⇌ (R)-3-Hydroxy-3-methyl-2-oxopentanoate in the cytosol. (S)-2-Aceto-2-hydroxybutanoate:NADP+ oxidoreductase (isomerizing) (EC 1.1.1.86, 5.4.99.3), encoded by ADVE02_v2_13727.
- NADP + 2,3-Dihydroxy-3-methylvalerate ⇌ NADPH + H+ + (R)-3-Hydroxy-3-methyl-2-oxopentanoate in the cytosol. (R)-2,3-Dihydroxy-3-methylpentanoate:NADP+ oxidoreductase (isomerizing) (EC 1.1.1.86), encoded by ADVE02_v2_13727.
- NAD + 3-Isopropylmalate ⇌ NADH + H+ + 2-isopropyl-3-oxosuccinate in the cytosol. 3-Isopropylmalate:NAD+ oxidoreductase (EC 1.1.1.85), encoded by ADVE02_v2_11144.
- 2-isopropyl-3-oxosuccinate + H+ → 4MOP + CO2 in the cytosol. 2-Oxo-4-methyl-3-carboxypentanoate decarboxylation, encoded by ADVE02_v2_11144.
- 2,3-Dihydroxy-3-methylvalerate → H2O + 3MOP in the cytosol. (R)-2,3-Dihydroxy-3-methylpentanoate hydro-lyase (EC 4.2.1.9), encoded by ADVE02_v2_14345.
- NADP + 2,3-Dihydroxy-isovalerate ⇌ NADPH + H+ + 2-Oxo-3-hydroxyisovalerate in the cytosol. (R)-2,3-Dihydroxy-3-methylbutanoate:NADP+ oxidoreductase (isomerizing) (EC 1.1.1.86), encoded by ADVE02_v2_13727.